One subsystem of Path2Models BMID000000140635, a genome-scale metabolic model of Clostridium perfringens (strain 13 / Type A): 4 reactions and 4 genes.
The model assigns no subsystems; reactions are grouped by the KEGG pathway of their KEGG reaction, so a group may be only a fragment of its pathway. Arrows are two-way because the pipeline did not curate directions.

- H(+) + dTDP-4-dehydro-6-deoxy-L-mannose(2-) + NADPH <=> NADP(+) + dTDP-6-deoxy-beta-L-mannose in the intracellular. dTDP-6-deoxy-L-talose:NADP+ 4-oxidoreductase (EC 1.1.1.133, 1.1.1.134), encoded by CPE0618.
- dTDP-4-dehydro-6-deoxy-L-mannose(2-) <=> dTDP-4-dehydro-6-deoxy-alpha-D-glucose in the intracellular. dTDP-4-dehydro-6-deoxy-D-glucose 3,5-epimerase (EC 5.1.3.13), encoded by CPE0617.
- H2O + dTDP-4-dehydro-6-deoxy-alpha-D-glucose <=> dTDP-alpha-D-glucose in the intracellular. dTDPglucose 4,6-hydro-lyase (EC 4.2.1.46), encoded by CPE0619.
- H(+) + diphosphate(3-) + dTDP-alpha-D-glucose <=> H(+) + dTTP(3-) + alpha-D-glucose 1-phosphate(2-) in the intracellular. dTTP:alpha-D-glucose-1-phosphate thymidylyltransferase (EC 2.7.7.24, 2.7.7.33), encoded by CPE0616.

Genes: CPE0618, CPE0617, CPE0619, CPE0616

Subsystem: Polyketide sugar unit biosynthesis